LPL_RA7 (Devlin-Moyer/macaw): inosine-5'-phosphate biosynthesis I
Organism: Lactiplantibacillus plantarum WCFS1
5 reactions and 4 genes.

1. IMP cyclohydrolase;inosine monophosphate cyclohydrolase (IMPCYCLOHYDROLASE-RXN), EC 3.5.4.10
   IMP + H2O <-> 5-formamido-1-(5-phospho-D-ribosyl)-imidazole-4-carboxamide  (system)
   Genes: lp_2720

2. phosphoribosylaminoimidazolecarboxamide formyltransferase;aminoimidazole carboxamide ribonucleotide formyltransferase;AICAR transformylase (AICARTRANSFORM-RXN), EC 2.1.2.3
   5-amino-1-(5-phospho-D-ribosyl)imidazole-4-carboxamide + FORMYL-THF-GLU-N <-> 5-formamido-1-(5-phospho-D-ribosyl)-imidazole-4-carboxamide + H4PteGlun  (system)
   Genes: lp_2720

3. N5-carboxyaminoimidazole ribonucleotide mutase (RXN0-743), EC 5.4.99.18
   N5-carboxyaminoimidazole ribonucleotide -> 5-amino-1-(5-phospho-D-ribosyl)imidazole-4-carboxylate  (system)
   Genes: lp_2729
   Evidence: PMID 8117684

4. phosphoribosylaminoimidazole-succinocarboxamide synthase;phosphoribosylamidoimidazole-succinocarboxamide synthetase (SAICARSYN-RXN), EC 6.3.2.6
   ATP + L-aspartate + 5-amino-1-(5-phospho-D-ribosyl)imidazole-4-carboxylate -> ADP + 5'-phosphoribosyl-4-(N-succinocarboxamide)-5-aminoimidazole + H+ + phosphate  (system)
   Genes: lp_2727

5. 5'-phosphoribosyl-4-(N-succinocarboxamide)-5-aminoimidazole lyase;adenylosuccinate lyase;SAICAR lyase (AICARSYN-RXN), EC 4.3.2.2
   5'-phosphoribosyl-4-(N-succinocarboxamide)-5-aminoimidazole <-> 5-amino-1-(5-phospho-D-ribosyl)imidazole-4-carboxamide + fumarate  (system)
   Genes: lp_3269

Genes: lp_2727, lp_2720, lp_2729, lp_3269